One subsystem of 90245.4 (emmamglass/PATHGENN), a genome-scale metabolic model of Oligella urethralis: 16 reactions and 13 genes.
The model file names no subsystems; reactions are grouped by the subsystem or pathway that their identifiers have in BiGG, VMH, KEGG or MetaCyc, so a group may be only a fragment of its pathway.
Gene identifiers with a prefix, such as glp:Glo7428_3320, appear to be sequence matches in KEGG and can belong to other species.

1. Glycerophosphodiester phosphodiesterase (Glycerophosphoethanolamine), EC 3.1.4.2, 3.1.4.46
   Glycerophosphoethanolamine + H2O → Glycerol-3-phosphate + Aminoethanol + H+  (cytosol)
   Genes: glp:Glo7428_3320

2. RXN-6841, EC 1.1.5.3, 1.1.99.5
   FAD + Glycerol-3-phosphate ⇌ Glycerone-phosphate + FADH2  (cytosol)
   Genes: sat:SYN_02446

3. 1.1.1.8-RXN, EC 1.1.1.94
   NAD + Glycerol-3-phosphate ⇌ NADH + H+ + Glycerone-phosphate  (cytosol)
   Genes: our:CEQ07_01550

4. Glycerol-3-Phosphate Dehydrogenase (Nad(P)+)-(Nadp), EC 1.1.1.94
   NADP + Glycerol-3-phosphate ⇌ NADPH + H+ + Glycerone-phosphate  (cytosol)
   Genes: our:CEQ07_01550

5. Phosphatidylethanolamine phosphatidohydrolase, EC 3.1.4.4
   H2O + Phosphatidylethanolamine ⇌ H+ + Aminoethanol + 1,2-diacyl-sn-glycerol 3-phosphate  (cytosol)
   Genes: pve:UC34_13150

6. Phosphatidylcholine phosphatidohydrolase, EC 3.1.4.4
   H2O + Lecithin ⇌ H+ + Choline + 1,2-diacyl-sn-glycerol 3-phosphate  (cytosol)
   Genes: pve:UC34_13150

7. CTP:phosphatidate cytidyltransferase, EC 2.7.7.41
   CTP + 1,2-diacyl-sn-glycerol 3-phosphate ⇌ PPi + CDP-diacylglycerol  (cytosol)
   Genes: our:CEQ07_05925

8. Cdp-Diacylglycerol:Phosphatidylglycerol 3-Phosphatidyltransferase, EC 2.7.8.-
   CDP-diacylglycerol + Phosphatidylglycerol ⇌ Cardiolipin + CMP + H+  (cytosol)
   Genes: our:CEQ07_07670

9. cardiolipin synthase, EC 2.7.8.-
   2 Phosphatidylglycerol ⇌ Glycerol + Cardiolipin  (cytosol)
   Genes: xph:XppCFBP6546_13635 or our:CEQ07_02500

10. Sn-Glycero-3-Phosphocholine Glycerophosphohydrolase, EC 3.1.4.2, 3.1.4.46
   Glycerophosphocholine + H2O → H+ + Glycerol-3-phosphate + Choline  (cytosol)
   Genes: glp:Glo7428_3320

11. Phosphatidylglycerophosphate phosphohydrolase, EC 3.1.3.27
   Phosphatidylglycerophosphate + H2O ⇌ Phosphatidylglycerol + Phosphate  (cytosol)
   Genes: our:CEQ07_09590 or app:CAP2UW1_1474

12. S-adenosylmethionine:diacylglycerylhomoserine N-methyltransferase (diacylglyceryl-N,N,N-trimethylhomoserine-forming)
   DGHS + 3 S-Adenosyl-L-methionine ⇌ DGTS + 3 S-Adenosyl-homocysteine + 3 H+  (cytosol)
   Genes: sami:SAMIE_1007730

13. S-Adenosyl-L-methionine:phosphatidylethanolamine N-methyltransferase, EC 2.1.1.17
   Phosphatidylethanolamine + S-Adenosyl-L-methionine ⇌ Phosphatidyl-N-methylethanolamine + S-Adenosyl-homocysteine + H+  (cytosol)
   Genes: ntm:BTDUT50_09990

14. S-Adenosyl-L-Methionine:Phosphatidyl-N-Dimethylethanolamine N-Methyltransferase, EC 2.1.1.71
   Phosphatidyl-N-dimethylethanolamine + S-Adenosyl-L-methionine ⇌ Lecithin + S-Adenosyl-homocysteine + H+  (cytosol)
   Genes: ntm:BTDUT50_09990

15. Phosphatidyl-N-Methylethanolamine N-Methyltransferase, EC 2.1.1.71
   S-Adenosyl-L-methionine + Phosphatidyl-N-methylethanolamine ⇌ S-Adenosyl-homocysteine + H+ + Phosphatidyl-N-dimethylethanolamine  (cytosol)
   Genes: ntm:BTDUT50_09990

16. Phsophatidyl-L-serine carboxy-lyase, EC 4.1.1.65
   H+ + ps_BS ⇌ CO2 + Phosphatidylethanolamine  (cytosol)
   Genes: our:CEQ07_09360

Subsystem: Glycerophospholipid metabolism